# Cardiolipin Biosynthesis CL(8:0/21:0/24:0/24:0) (SMP0252865)

Organism: Homo sapiens
Category: Metabolite Pathway / Metabolic

## Description
Cardiolipin (CL) is an important component of the inner mitochondrial membrane where it constitutes about 20% of the total lipid composition. It is essential for the optimal function of numerous enzymes that are involved in mitochondrial energy metabolism (Wikipedia). Cardiolipin biosynthesis occurs mainly in the mitochondria, but there also exists an alternative synthesis route for CDP-diacylglycerol that takes place in the endoplasmic reticulum. This second route may supplement this pathway. All membrane-localized enzymes are coloured dark green in the image. First, dihydroxyacetone phosphate (or glycerone phosphate) from glycolysis is used by the cytosolic enzyme glycerol-3-phosphate dehydrogenase [NAD(+)] to synthesize sn-glycerol 3-phosphate. Second, the mitochondrial outer membrane enzyme glycerol-3-phosphate acyltransferase esterifies an acyl-group to the sn-1 position of sn-glycerol 3-phosphate to form 1-acyl-sn-glycerol 3-phosphate (lysophosphatidic acid or LPA). Third, the enzyme 1-acyl-sn-glycerol-3-phosphate acyltransferase converts LPA into phosphatidic acid (PA or 1,2-diacyl-sn-glycerol 3-phosphate) by esterifying an acyl-group to the sn-2 position of the glycerol backbone. PA is then transferred to the inner mitochondrial membrane to continue cardiolipin synthesis. Fourth, magnesium-dependent phosphatidate cytidylyltransferase catalyzes the conversion of PA into CDP-diacylglycerol. Fifth, CDP-diacylglycerol--glycerol-3-phosphate 3-phosphatidyltransferase synthesizes phosphatidylglycerophosphate (PGP). Sixth, phosphatidylglycerophosphatase and protein-tyrosine phosphatase dephosphorylates PGP to form phosphatidylglycerol (PG). Last, cardiolipin synthase catalyzes the synthesis of cardiolipin by transferring a phosphatidyl group from a second CDP-diacylglycerol to PG. It requires a divalent metal cation cofactor.

## References
PMID 16678169, PMID 21173190, PMID 22409430, PMID 16460752, PMID 24549054, PMID 7772607, PMID 14702039, PMID 17974005